Peptidoglycan biosynthesis in Mycolicibacterium iranicum
Subsystem of 912594.4 (emmamglass/ProbioticsAndWomensHealth), a genome-scale metabolic model of Mycolicibacterium iranicum. It holds 6 reactions and 12 genes.
The model file names no subsystems; reactions are grouped by the subsystem or pathway that their identifiers have in BiGG, VMH, KEGG or MetaCyc, so a group may be only a fragment of its pathway.
Identifiers like halk:CUU95_12670 are KEGG genes, often of other species, which seem to stand in for this genome's matching genes.

- UDP-N-acetylmuramoyl-L-alanyl-D-glutamyl-L-lysine + ATP + Ala-Ala <-> UDP-N-acetylmuramoyl-L-alanyl-D-glutamyl-L-lysyl-D-alanyl-D-alanine + ADP + Phosphate + H+ in the cytosol. Udp-N-Acetylmuramoyl-L-Alanyl-D-Glutamyl-L-Lysine:Alanyl-D-Alanine Ligase (Adp-Forming) (EC 6.3.2.10), encoded by halk:CUU95_12670 or hmo:HM1_1592 or net:Neut_0908 or mgi:Mflv_2984.
- Bactoprenyl diphosphate + H2O -> Undecaprenylphosphate + Phosphate + 2 H+ in the cytosol. Undecaprenyl-diphosphate phosphohydrolase (EC 3.6.1.27), encoded by mauu:NCTC10437_03374 or avc:NCTC10951_01946 or lcy:LC20004_09520 or clj:CLJU_c32240.
- UDPMurAc(oyl-L-Ala-D-gamma-Glu-L-Lys-D-Ala-D-Ala) + Undecaprenylphosphate <-> MurAc(oyl-L-Ala-D-gamma-Glu-L-Lys-D-Ala-D-Ala)-diphospho- undecaprenol + UMP in the cytosol. Udpmurac(Oyl-L-Ala-D-Gamma-Glu-L-Lys-D-Ala-D-Ala):Undecaprenyl-Phosphate Phospho-N-Acetylmuramoyl-Pentapeptide-Transferase (EC 2.7.8.13), encoded by mgi:Mflv_2985.
- Undecaprenylphosphate + UDP-N-acetylmuramoyl-L-alanyl-D-glutamyl-6-carboxy-L-lysyl-D-alanyl- D-alanine <-> Undecaprenyl-diphospho-N-acetylmuramoyl-L-alanyl-D-glutamyl-meso-2-6-diaminopimeloyl-D-alanyl-D-alanine + UMP in the cytosol. Udp-N-Acetylmuramoyl-L-Alanyl-Gamma-D-Glutamyl-Meso-2,6-Diaminopimeloyl-D-Alanyl-D-Alanine:Undecaprenyl-Phosphate Phospho-N-Acetylmuramoyl-Pentapeptide-Transferase (EC 2.7.8.13), encoded by mgi:Mflv_2985.
- Undecaprenyl-diphospho-N-acetylmuramoyl-L-alanyl-D-glutamyl-meso-2-6-diaminopimeloyl-D-alanyl-D-alanine + UDP-N-acetylglucosamine <-> Undecaprenyl-diphospho-N-acetylmuramoyl--N-acetylglucosamine-L-ala-D-glu-meso-2-6-diaminopimeloyl-D-ala-D-ala + UDP in the cytosol. Udp-N-Acetyl-D-Glucosamine:Undecaprenyl-Diphospho-N-Acetylmuramoyl-L-Alanyl-Gamma-D-Glutamyl-Meso-2,6-Diaminopimeloyl-D-Alanyl-D-Alanine 4-Beta-N-Acetylglucosaminlytransferase (EC 2.4.1.227), encoded by rrz:CS378_09840 or msp:Mspyr1_23210 or lxy:O159_16300.
- UDP-N-acetylglucosamine + MurAc(oyl-L-Ala-D-gamma-Glu-L-Lys-D-Ala-D-Ala)-diphospho- undecaprenol <-> Undecaprenyl-diphospho-N-acetylmuramoyl-(N-acetylglucosamine)-L-alanyl-gamma-D-glutamyl-L-lysyl-D-alanyl-D-alanine + UDP in the cytosol. Udp-N-Acetyl-D-Glucosamine:N-Acetyl-Alpha-D-Muramyl(Oyl-L-Ala-Gamma-D-Glu-L-Lys-D-Ala-D-Ala)-Diphosphoundecaprenol 4-Beta-N-Acetylglucosaminlytransferase (EC 2.4.1.227), encoded by rrz:CS378_09840 or msp:Mspyr1_23210 or lxy:O159_16300.